Aminoacyl-tRNA biosynthesis - Desulfitobacterium hafniense Y51
KEGG pathway dsy00970
Organism: Desulfitobacterium hafniense Y51 (Prokaryotes > Bacteria > Clostridia > Desulfitobacterium)
Projected from a reference pathway through KEGG orthologs, so not all of it need apply to this organism.
Class: Genetic Information Processing > Translation

## Reactions
* L-Asparaginyl-tRNA(Asn) => L-Aspartyl-tRNA(Asn). L-Asparaginyl-tRNA(Asn) + L-Glutamate + Orthophosphate + ADP <=> L-Aspartyl-tRNA(Asn) + L-Glutamine + ATP + H2O (R04212, EC 6.3.5.6). Catalysed by aspartyl-tRNA(Asn)/glutamyl-tRNA(Gln) amidotransferase subunit A: DSY3886; aspartyl-tRNA(Asn)/glutamyl-tRNA(Gln) amidotransferase subunit B: DSY3885, DSY4734; aspartyl-tRNA(Asn)/glutamyl-tRNA(Gln) amidotransferase subunit C: DSY3887.
* L-Glutamate => L-Glutamyl-tRNA(Gln). ATP + L-Glutamate + tRNA(Gln) <=> AMP + Diphosphate + L-Glutamyl-tRNA(Gln) (R03651, EC 6.1.1.24). Catalysed by nondiscriminating glutamyl-tRNA synthetase: DSY0445.
* Glutaminyl-tRNA => L-Glutamyl-tRNA(Gln). Glutaminyl-tRNA + L-Glutamate + Orthophosphate + ADP <=> L-Glutamyl-tRNA(Gln) + L-Glutamine + ATP + H2O (R03905, EC 6.3.5.7). Catalysed by aspartyl-tRNA(Asn)/glutamyl-tRNA(Gln) amidotransferase subunit A: DSY3886; aspartyl-tRNA(Asn)/glutamyl-tRNA(Gln) amidotransferase subunit B: DSY3885, DSY4734; aspartyl-tRNA(Asn)/glutamyl-tRNA(Gln) amidotransferase subunit C: DSY3887.
* L-Glutamate => L-Glutamyl-tRNA(Glu). tRNA(Glu) + L-Glutamate + ATP <=> L-Glutamyl-tRNA(Glu) + Diphosphate + AMP (R05578, EC 6.1.1.24). Catalysed by nondiscriminating glutamyl-tRNA synthetase: DSY0445.

## Other genes on the map
* DSY_tRNA13-Ala: tRNA-Ala [K14218]
* DSY_tRNA19-Ala: tRNA-Ala [K14218]
* DSY_tRNA38-Ala: tRNA-Ala [K14218]
* DSY_tRNA42-Phe: tRNA-Phe [K14218]
* DSY_tRNA5-Ala: tRNA-Ala [K14218]
* DSY_tRNA55-Leu: tRNA-Leu [K14218]
* DSY_tRNA2-Arg: tRNA-Arg [K14219]
* DSY_tRNA29-Arg: tRNA-Arg [K14219]
* DSY_tRNA41-Glu: tRNA-Glu [K14219]
* DSY_tRNA44-Ala: tRNA-Ala [K14219]
* DSY_tRNA53-Glu: tRNA-Glu [K14219]
* DSY_tRNA33-Asn: tRNA-Asn [K14220]
* DSY_tRNA49-SeC_p_: tRNA-Sec [K14220]
* DSY_tRNA23-Asp: tRNA-Asp [K14221]
* DSY_tRNA7-Asp: tRNA-Asp [K14221]
* DSY_tRNA10-Cys: tRNA-Cys [K14222]
* DSY_tRNA26-Gln: tRNA-Gln [K14223]
* DSY_tRNA21-Glu: tRNA-Glu [K14224]
* DSY_tRNA47-His: tRNA-His [K14224]
* DSY_tRNA58-Ala: tRNA-Ala [K14224]
* DSY_tRNA28-Gly: tRNA-Gly [K14225]
* DSY_tRNA35-Gly: tRNA-Gly [K14225]
* DSY_tRNA36-Gly: tRNA-Gly [K14225]
* DSY_tRNA43-Lys: tRNA-Lys [K14225]
* DSY_tRNA9-Gly: tRNA-Gly [K14225]
* DSY_tRNA52-Met: tRNA-Met [K14226]
* DSY_tRNA37-Ile: tRNA-Ile [K14227]
* DSY_tRNA11-Leu: tRNA-Leu [K14228]
* DSY_tRNA20-Leu: tRNA-Leu [K14228]
* DSY_tRNA31-Leu: tRNA-Leu [K14228]
* DSY_tRNA45-Pro: tRNA-Pro [K14228]
* DSY_tRNA51-Trp: tRNA-Trp [K14228]
* DSY_tRNA27-Lys: tRNA-Lys [K14229]
* DSY_tRNA56-Arg: tRNA-Arg [K14229]
* DSY_tRNA59-Arg: tRNA-Arg [K14229]
* DSY_tRNA15-Met: tRNA-Met [K14230]
* DSY_tRNA25-Met: tRNA-Met [K14230]
* DSY_tRNA34-Met: tRNA-Met [K14230]
* DSY_tRNA48-Leu: tRNA-Leu [K14230]
* DSY_tRNA57-Gly: tRNA-Gly [K14231]
* DSY_tRNA8-Phe: tRNA-Phe [K14231]
* DSY_tRNA39-Pro: tRNA-Pro [K14232]
* DSY_tRNA46-Arg: tRNA-Arg [K14232]
* DSY_tRNA54-Pro: tRNA-Pro [K14232]
* DSY_tRNA1-Ser: tRNA-Ser [K14233]
* DSY_tRNA3-Ser: tRNA-Ser [K14233]
* DSY_tRNA32-Ser: tRNA-Ser [K14233]
* DSY_tRNA4-Ser: tRNA-Ser [K14233]
* DSY_tRNA17-Thr: tRNA-Thr [K14234]
* DSY_tRNA18-Thr: tRNA-Thr [K14234]
* DSY_tRNA30-Thr: tRNA-Thr [K14234]
* DSY_tRNA40-Lys: tRNA-Lys [K14235]
* DSY_tRNA14-Tyr: tRNA-Tyr [K14236]
* DSY_tRNA24-Tyr: tRNA-Tyr [K14236]
* DSY_tRNA12-Val: tRNA-Val [K14237]
* DSY_tRNA22-Val: tRNA-Val [K14237]
* DSY_tRNA6-Val: tRNA-Val [K14237]
* DSY_tRNA16-SeC_p_: tRNA-Sec [K14238]
* DSY_tRNA50-Asn: tRNA-Asn [K14238]

## Compounds on the reference map, across all species
L-Glutamate; Glycine; L-Alanine; L-Lysine; L-Aspartate; L-Arginine; L-Glutamine; L-Serine; L-Methionine; L-Tryptophan; L-Phenylalanine; L-Tyrosine; L-Cysteine; Tetrahydrofolate; L-Leucine; L-Histidine; L-Proline; L-Asparagine; L-Valine; L-Threonine; 10-Formyltetrahydrofolate; L-Isoleucine; L-Alanyl-tRNA; O-Phospho-L-serine; L-Lysyl-tRNA; L-Leucyl-tRNA; L-Arginyl-tRNA(Arg); Glutaminyl-tRNA; Glycyl-tRNA(Gly); L-Methionyl-tRNA; L-Seryl-tRNA(Ser); L-Valyl-tRNA(Val); L-Prolyl-tRNA(Pro); L-Tyrosyl-tRNA(Tyr); L-Aspartyl-tRNA(Asp); L-Glutamyl-tRNA(Glu); L-Histidyl-tRNA(His); L-Threonyl-tRNA(Thr); L-Cysteinyl-tRNA(Cys); L-Isoleucyl-tRNA(Ile); N-Formylmethionyl-tRNA; L-Asparaginyl-tRNA(Asn); L-Phenylalanyl-tRNA(Phe); L-Tryptophanyl-tRNA(Trp); L-Glutamyl-tRNA(Gln); L-Aspartyl-tRNA(Asn); L-Seryl-tRNA(Sec); L-Selenocysteinyl-tRNA(Sec); L-Pyrrolysine; O-Phosphoseryl-tRNA(Sec); O-Phosphoseryl-tRNA(Cys); L-Pyrrolysyl-tRNA(Pyl)
